EMBL GEMs Stenotrophomonas maltophilia K279a: Lipids
Organism: Stenotrophomonas maltophilia K279a
6 reactions and 3 genes.
The model file names no subsystems; reactions are grouped by the subsystem or pathway that their identifiers have in BiGG, VMH, KEGG or MetaCyc, so a group may be only a fragment of its pathway.

1. Acetyl CoA C acyltransferase  decanoyl CoA (ACACT5r_1), EC 2.3.1.16
   Acetyl-CoA + Decanoyl CoA ⇌ 3-Oxododecanoyl-CoA + Coenzyme A  (cytosol)
   Genes: K7574_RS08715

2. Acetyl CoA C acyltransferase  dodecanoyl CoA (ACACT6r_1)
   Acetyl-CoA + Dodecanoyl CoA n C120CoA ⇌ 3-Oxotetradecanoyl-CoA + Coenzyme A  (cytosol)
   Genes: K7574_RS08715

3. Acyl CoA dehydrogenase  2 methylbutnoyl CoA (ACOAD20), EC 1.3.99.2
   O2 + 2 2-Methylbutanoyl-CoA → 2 H2O + 2 Trans-2-Methylbut-2-enoyl-CoA  (cytosol)
   Genes: WP_005410250.1

4. Acyl CoA dehydrogenase  decanoyl CoA (ACOAD4_1), EC 1.1.1, 1.3.99.3
   Nicotinamide adenine dinucleotide + Decanoyl CoA ⇌ Trans-Dec-2-enoyl-CoA + H+ + Nicotinamide adenine dinucleotide - reduced  (cytosol)
   Genes: WP_005410250.1

5. Acyl CoA dehydrogenase  dodecanoyl CoA (ACOAD5_1)
   Nicotinamide adenine dinucleotide + Dodecanoyl CoA n C120CoA ⇌ H+ + Nicotinamide adenine dinucleotide - reduced + Trans Dodec 2 enoyl CoA  (cytosol)
   Genes: WP_005410250.1

6. 3 hydroxyacyl CoA dehydrogenase (HACOADr)
   Nicotinamide adenine dinucleotide + 3-Hydroxy-2-methylpropanoate → H+ + Nicotinamide adenine dinucleotide - reduced + S Methylmalonate semialdehyde  (cytosol)
   Genes: WP_012479946.1